Saccharomyces_cerevisiae_(baker's_yeast)_SEED_model (yw595/SEED): Glycolysis / Gluconeogenesis
Organism: Saccharomyces cerevisiae
21 reactions and 13 genes.
The model file names no subsystems; reactions are grouped by the subsystem or pathway that their identifiers have in BiGG, VMH, KEGG or MetaCyc, so a group may be only a fragment of its pathway.

- NAD + Ethanol ⇌ NADH + H+ + Acetaldehyde in the cytosol. Ethanol:NAD+ oxidoreductase (EC 1.1.1.1), encoded by ADH2.
- NAD + Ethanol ⇌ NADH + H+ + Acetaldehyde in the cytosol. Ethanol:NAD+ oxidoreductase (EC 1.1.1.1), encoded by ADH2.
- NAD + Ethanol ⇌ NADH + H+ + Acetaldehyde in the cytosol. Ethanol:NAD+ oxidoreductase (EC 1.1.1.1), encoded by ADH2.
- NAD + Ethanol ⇌ NADH + H+ + Acetaldehyde in the cytosol. Ethanol:NAD+ oxidoreductase (EC 1.1.1.1), encoded by ADH2.
- H2O + NAD + Acetaldehyde → NADH + Acetate + 2 H+ in the cytosol. Acetaldehyde:NAD+ oxidoreductase (EC 1.2.1.5), encoded by ALD4.
- ATP + CoA + Acetate + H+ ⇌ PPi + AMP + Acetyl-CoA in the cytosol. Acetate:CoA ligase (AMP-forming) (EC 6.2.1.1), encoded by ACS2.
- ATP + CoA + Acetate + H+ ⇌ PPi + AMP + Acetyl-CoA in the cytosol. Acetate:CoA ligase (AMP-forming) (EC 6.2.1.1), encoded by ACS2.
- ATP + CoA + Acetate + H+ ⇌ PPi + AMP + Acetyl-CoA in the cytosol. Acetate:CoA ligase (AMP-forming) (EC 6.2.1.1), encoded by ACS2.
- H2O + NADP + Acetaldehyde ⇌ NADPH + Acetate + 2 H+ in the cytosol. Acetaldehyde:NADP+ oxidoreductase (EC 1.2.1.3), encoded by ALD6.
- H2O + NADP + Acetaldehyde ⇌ NADPH + Acetate + 2 H+ in the cytosol. Acetaldehyde:NADP+ oxidoreductase (EC 1.2.1.3), encoded by ALD6.
- 2-Phospho-D-glycerate ⇌ H2O + Phosphoenolpyruvate in the cytosol. 2-Phospho-D-glycerate hydro-lyase (EC 4.2.1.11), encoded by ERR1.
- ATP + Pyruvate ⇌ ADP + Phosphoenolpyruvate in the cytosol. ATP:pyruvate O2-phosphotransferase (EC 2.7.1.40), encoded by CDC19.
- NAD + Phosphate + Glyceraldehyde3-phosphate ⇌ NADH + 1,3-Bisphospho-D-glycerate in the cytosol. D-Glyceraldehyde-3-phosphate:NAD+ oxidoreductase(phosphorylating) (EC 1.2.1.13), encoded by TDH3.
- 1,3-Bisphospho-D-glycerate → H+ + DPG in the cytosol. 3-Phospho-D-glyceroyl phosphate 2,3-phosphomutase (EC 5.4.2.1), encoded by GPM1.
- ATP + H+ + 3-Phosphoglycerate ⇌ ADP + 1,3-Bisphospho-D-glycerate in the cytosol. ATP:3-phospho-D-glycerate 1-phosphotransferase (EC 2.7.2.3), encoded by PGK1.
- 2-Phospho-D-glycerate ⇌ 3-Phosphoglycerate in the cytosol. 2-Phospho-D-glycerate 2,3-phosphomutase (EC 5.4.2.4), encoded by GPM1.
- Glucose-1-phosphate ⇌ D-glucose-6-phosphate in the cytosol. alpha-D-Glucose 1-phosphate 1,6-phosphomutase (EC 5.4.2.5), encoded by PGM1.
- D-glucose-6-phosphate ⇌ beta-D-Glucose 6-phosphate in the cytosol. alpha-D-Glucose 6-phosphate ketol-isomerase (EC 5.1.3.15), encoded by PGI1.
- beta-D-Glucose 6-phosphate ⇌ D-fructose-6-phosphate in the cytosol. beta-D-Glucose 6-phosphate ketol-isomerase (EC 5.3.1.9), encoded by PGI1.
- ATP + Oxaloacetate + H+ → ADP + CO2 + Phosphoenolpyruvate in the cytosol. ATP:oxaloacetate carboxy-lyase (transphosphorylating) (EC 4.1.1.49), encoded by PCK1.
- Glyceraldehyde3-phosphate ⇌ Glycerone-phosphate in the cytosol. D-Glyceraldehyde-3-phosphate ketol-isomerase (EC 5.3.1.1), encoded by TPI1.

Genes: ACS2, ADH2, ALD4, ALD6, GPM1, ERR1, PGI1, TDH3, PGK1, PGM1, PCK1, CDC19, TPI1